One subsystem of AGORA2 uncultured Clostridium sp ERR1022438, a genome-scale metabolic model of uncultured Clostridium sp ERR1022438, version 2.01: 9 reactions and 8 genes.

- Adenosine + H2O + H+ → Inosine + Ammonium in the cytosol. Adenosine Deaminase (EC 3.5.4.4), encoded by uncultured_Clostridium_sp_ERR1022438.RAST.CDS.1337. Rhea 24411; KEGG R01560; MetaNetX MNXR95432.
- Inosine + phosphate ⇌ Hypoxanthine + alpha-D-Ribose 1-phosphate in the cytosol. Purine-Nucleoside Phosphorylase (Inosine) (EC 2.4.2.1, 2.4.2.15), encoded by uncultured_Clostridium_sp_ERR1022438.RAST.CDS.3445 or uncultured_Clostridium_sp_ERR1022438.RAST.CDS.209. Rhea 27649; KEGG R01863; MetaNetX MNXR103347.
- Deoxyinosine + phosphate ⇌ 2-Deoxy-D-ribose 1-phosphate + Hypoxanthine in the cytosol. Purine-Nucleoside Phosphorylase (Deoxyinosine) (EC 2.4.2.1, 2.4.2.4), encoded by uncultured_Clostridium_sp_ERR1022438.RAST.CDS.3445 or uncultured_Clostridium_sp_ERR1022438.RAST.CDS.209. Rhea 27753; KEGG R02748; MetaNetX MNXR103348.
- 2-deoxyadenosine + phosphate ⇌ 2-Deoxy-D-ribose 1-phosphate + Adenine in the cytosol. Purine-Nucleoside Phosphorylase (Deoxyadenosine) (EC 2.4.2.1), encoded by uncultured_Clostridium_sp_ERR1022438.RAST.CDS.3445 or uncultured_Clostridium_sp_ERR1022438.RAST.CDS.209. Rhea 27745; KEGG R02557; MetaNetX MNXR103344.
- Deoxyguanosine + phosphate ⇌ 2-Deoxy-D-ribose 1-phosphate + Guanine in the cytosol. Purine-Nucleoside Phosphorylase (Deoxyguanosine) (EC 2.4.2.1, 2.4.2.4), encoded by uncultured_Clostridium_sp_ERR1022438.RAST.CDS.3445 or uncultured_Clostridium_sp_ERR1022438.RAST.CDS.209. Rhea 27741; KEGG R01969; MetaNetX MNXR103346.
- Guanosine + phosphate ⇌ Guanine + alpha-D-Ribose 1-phosphate in the cytosol. Purine-Nucleoside Phosphorylase (Guanosine) (EC 2.4.2.1, 2.4.2.15), encoded by uncultured_Clostridium_sp_ERR1022438.RAST.CDS.209 or uncultured_Clostridium_sp_ERR1022438.RAST.CDS.3445. Rhea 13236; KEGG R02147; MetaNetX MNXR103345.
- H2O + IMP → Inosine + phosphate in the cytosol. 5-Nucleotidase (IMP) (EC 3.1.3.5, 3.1.3.99), encoded by uncultured_Clostridium_sp_ERR1022438.RAST.CDS.2267 or uncultured_Clostridium_sp_ERR1022438.RAST.CDS.1666. Rhea 27721; KEGG R01126; MetaNetX MNXR102030.
- 5-Phospho-alpha-D-ribose 1-diphosphate + Xanthine → Diphosphate + Xanthosine 5-phosphate in the cytosol. xanthine phosphoribosyltransferase (EC 2.4.2.22, 2.4.2.8), encoded by uncultured_Clostridium_sp_ERR1022438.RAST.CDS.732. KEGG R02142; MetaNetX MNXR105243.
- GTP + H2O → GMP + H+ + Diphosphate in the cytosol. Guanosine 5-Triphosphate Pyrophosphohydrolase (EC 3.6.1.19), encoded by uncultured_Clostridium_sp_ERR1022438.RAST.CDS.374 or uncultured_Clostridium_sp_ERR1022438.RAST.CDS.3076. MetaNetX MNXR3897.

Genes: uncultured_Clostridium_sp_ERR1022438.RAST.CDS.1337, uncultured_Clostridium_sp_ERR1022438.RAST.CDS.2267, uncultured_Clostridium_sp_ERR1022438.RAST.CDS.1666, uncultured_Clostridium_sp_ERR1022438.RAST.CDS.3445, uncultured_Clostridium_sp_ERR1022438.RAST.CDS.209, uncultured_Clostridium_sp_ERR1022438.RAST.CDS.732, uncultured_Clostridium_sp_ERR1022438.RAST.CDS.374, uncultured_Clostridium_sp_ERR1022438.RAST.CDS.3076

Subsystem: Purine catabolism